A KEGG organism pathway
Organism: Pseudoalteromonas sp. KAN5 (Prokaryotes > Bacteria > other Gammaproteobacteria > Pseudoalteromonas)
Derived from the reference map by orthology, which does not show that the pathway is active here.
Only part of this genome's gene assignments is listed here. (part 2 of 2)

Further reactions
* (S)-4-Amino-5-oxopentanoate <=> 5-Aminolevulinate. 5-Aminolevulinate <=> (S)-4-Amino-5-oxopentanoate (R02272, EC 5.4.3.8). Catalysed by glutamate-1-semialdehyde 2,1-aminomutase: hemL (KAN5_02160).
* 5-Aminolevulinate <=> Porphobilinogen. 2 5-Aminolevulinate <=> Porphobilinogen + 2 H2O (R00036, EC 4.2.1.24). Catalysed by porphobilinogen synthase: hemB (KAN5_29400).
* Porphobilinogen <=> Hydroxymethylbilane. 4 Porphobilinogen + H2O <=> Hydroxymethylbilane + 4 Ammonia (R00084, EC 2.5.1.61). Catalysed by hydroxymethylbilane synthase: hemC (KAN5_30160).
* Uroporphyrinogen III <=> Precorrin 2. 2 S-Adenosyl-L-methionine + Uroporphyrinogen III <=> 2 S-Adenosyl-L-homocysteine + Precorrin 2 (R03194, EC 2.1.1.107). Catalysed by uroporphyrin-III C-methyltransferase / precorrin-2 dehydrogenase / sirohydrochlorin ferrochelatase: KAN5_14770, cysG2 (KAN5_31360); uroporphyrin-III C-methyltransferase: KAN5_30170.
* Precorrin 2 <=> Sirohydrochlorin. Precorrin 2 + NAD+ <=> Sirohydrochlorin + NADH + H+ (R03947, EC 1.3.1.76). Catalysed by uroporphyrin-III C-methyltransferase / precorrin-2 dehydrogenase / sirohydrochlorin ferrochelatase: KAN5_14770, cysG2.
* 3-Phospho-D-glycerate <=> 3-Phosphonooxypyruvate. 3-Phospho-D-glycerate + NAD+ <=> 3-Phosphonooxypyruvate + NADH + H+ (R01513, EC 1.1.1.95). Catalysed by D-3-phosphoglycerate dehydrogenase / 2-oxoglutarate reductase: KAN5_02060.
* Glycerone phosphate <=> Methylglyoxal. Glycerone phosphate <=> Methylglyoxal + Orthophosphate (R01016, EC 4.2.3.3). Catalysed by methylglyoxal synthase: mgsA (KAN5_04090).
* D-Ribose 5-phosphate <=> 5-Phospho-alpha-D-ribose 1-diphosphate. ATP + D-Ribose 5-phosphate <=> AMP + 5-Phospho-alpha-D-ribose 1-diphosphate (R01049, EC 2.7.6.1). Catalysed by ribose-phosphate pyrophosphokinase: prs (KAN5_16980).
* Glutaconyl-1-CoA <=> Crotonoyl-CoA. Glutaconyl-1-CoA <=> Crotonoyl-CoA + CO2 (R03028, EC 1.3.8.6, 7.2.4.5). Catalysed by carboxybiotin decarboxylase: oadB (KAN5_19910).
* L-Serine <=> O-Acetyl-L-serine. L-Serine + Acetyl-CoA <=> O-Acetyl-L-serine + CoA (R00586, EC 2.3.1.30). Catalysed by serine O-acetyltransferase: cysE (KAN5_01840), KAN5_27340.
* Hydrogen sulfide + O-Acetyl-L-serine <=> Acetate + L-Cysteine. O-Acetyl-L-serine + Hydrogen sulfide <=> L-Cysteine + Acetate (R00897, EC 2.5.1.47). Catalysed by cysteine synthase: cysK (KAN5_15090).
* L-Serine <=> 5,10-Methylenetetrahydromethanopterin. L-Serine + 5,6,7,8-Tetrahydromethanopterin <=> 5,10-Methylenetetrahydromethanopterin + Glycine + H2O (R09099, EC 2.1.2.1). Catalysed by glycine hydroxymethyltransferase: glyA1.
* 2-Phospho-D-glycerate <=> 3-Phospho-D-glycerate (R01518, EC 5.4.2.12). Catalysed by 2,3-bisphosphoglycerate-independent phosphoglycerate mutase: gpmI (KAN5_00470).
* alpha-D-Glucose 6-phosphate <=> beta-D-Fructose 6-phosphate (R02740, EC 5.3.1.9). Catalysed by glucose-6-phosphate isomerase: pgi.
* 4-Hydroxybenzoate <=> Phenol. 4-Hydroxybenzoate <=> Phenol + CO2 (R01238, EC 4.1.1.61). Catalysed by flavin prenyltransferase: ubiX (KAN5_22740).
* S-(Hydroxymethyl)glutathione <=> S-Formylglutathione. S-(Hydroxymethyl)glutathione + NAD+ <=> S-Formylglutathione + NADH + H+ (R06983, EC 1.1.1.284). Catalysed by S-(hydroxymethyl)glutathione dehydrogenase / alcohol dehydrogenase: KAN5_10290.
* S-Formylglutathione <=> Formate. S-Formylglutathione + H2O <=> Formate + Glutathione (R00527, EC 3.1.2.12). Catalysed by S-formylglutathione hydrolase: yeiG (KAN5_10280).
* 2-Dehydro-3-deoxy-D-gluconate <=> (4S)-4,6-Dihydroxy-2,5-dioxohexanoate. 2-Dehydro-3-deoxy-D-gluconate + NAD+ <=> (4S)-4,6-Dihydroxy-2,5-dioxohexanoate + NADH + H+ (R01542, EC 1.1.1.127). Catalysed by 2-dehydro-3-deoxy-D-gluconate 5-dehydrogenase: kduD1 (KAN5_14690).
* L-Aspartate 4-semialdehyde <=> (2S,4S)-4-Hydroxy-2,3,4,5-tetrahydrodipicolinate. L-Aspartate 4-semialdehyde + Pyruvate <=> (2S,4S)-4-Hydroxy-2,3,4,5-tetrahydrodipicolinate + H2O (R10147, EC 4.3.3.7). Catalysed by 4-hydroxy-tetrahydrodipicolinate synthase: dapA_1 (KAN5_25390).
* 3-Hydroxypimeloyl-CoA <=> 3-Oxopimeloyl-CoA. 3-Hydroxypimeloyl-CoA + NAD+ <=> 3-Oxopimeloyl-CoA + NADH + H+ (R05305, EC 1.1.1.35). Catalysed by 3-hydroxyacyl-CoA dehydrogenase / enoyl-CoA hydratase / 3-hydroxybutyryl-CoA epimerase: fadJ; 3-hydroxyacyl-CoA dehydrogenase / enoyl-CoA hydratase / 3-hydroxybutyryl-CoA epimerase / enoyl-CoA isomerase: fadB.
* 3-Oxopimeloyl-CoA <=> Glutaryl-CoA. 3-Oxopimeloyl-CoA + CoA <=> Glutaryl-CoA + Acetyl-CoA (R05586, EC 2.3.1.16). Catalysed by acetyl-CoA acyltransferase: fadI, fadA.
* Ammonia <=> L-Glutamine. ATP + L-Glutamate + Ammonia <=> ADP + Orthophosphate + L-Glutamine (R00253, EC 6.3.1.2). Catalysed by glutamine synthetase: KAN5_25560.
* 3'-Phosphoadenylyl sulfate <=> Adenylyl sulfate. 3'-Phosphoadenylyl sulfate + H2O <=> Adenylyl sulfate + Orthophosphate (R00508, EC 3.1.3.7). Catalysed by 3'(2'), 5'-bisphosphate nucleotidase: cysQ (KAN5_30550), cysQ-2 (KAN5_31310).
* O-Succinyl-L-homoserine + Hydrogen sulfide <=> L-Homocysteine + Succinate (R01288, EC 2.5.1.48). Catalysed by cystathionine gamma-synthase: metB (KAN5_23750).
* Thiosulfate <=> Sulfite. Thiosulfate + Cyanide ion <=> Sulfite + Thiocyanate (R01931, EC 2.8.1.1). Catalysed by thiosulfate/3-mercaptopyruvate sulfurtransferase: KAN5_34280; thiosulfate sulfurtransferase: glpE (KAN5_22940); thiosulfate sulfurtransferase: KAN5_30890.
* D-Glucose 1-phosphate <=> UDP-glucose. UTP + D-Glucose 1-phosphate <=> Diphosphate + UDP-glucose (R00289, EC 2.7.7.9). Catalysed by UTP--glucose-1-phosphate uridylyltransferase: KAN5_19140, galU_1 (KAN5_23910), galU_2 (KAN5_27420).
* UDP-glucose <=> UDP-glucuronate. UDP-glucose + H2O + 2 NAD+ <=> UDP-glucuronate + 2 NADH + 2 H+ (R00286, EC 1.1.1.22). Catalysed by UDPglucose 6-dehydrogenase: KAN5_23920.
* O-Phospho-L-serine <=> L-Serine. O-Phospho-L-serine + H2O <=> L-Serine + Orthophosphate (R00582, EC 3.1.3.3). Catalysed by phosphoserine phosphatase: serB (KAN5_02010).
* (R)-Lactate <=> Pyruvate. (R)-Lactate + NAD+ <=> Pyruvate + NADH + H+ (R00704, EC 1.1.1.28). Catalysed by D-lactate dehydrogenase: KAN5_08960.
* Ethanol <=> Acetaldehyde. Ethanol + NADP+ <=> Acetaldehyde + NADPH + H+ (R00746, EC 1.1.1.2). Catalysed by alcohol dehydrogenase (NADP+): KAN5_09380.
* Ethanol <=> Acetaldehyde. Ethanol + NAD+ <=> Acetaldehyde + NADH + H+ (R00754, EC 1.1.1.1). Catalysed by S-(hydroxymethyl)glutathione dehydrogenase / alcohol dehydrogenase: KAN5_10290.
* D-Fructose 1-phosphate <=> Glycerone phosphate. D-Fructose 1-phosphate <=> Glycerone phosphate + D-Glyceraldehyde (R02568, EC 4.1.2.13). Catalysed by fructose-bisphosphate aldolase, class II: KAN5_00980.
* alpha-D-Glucose <=> beta-D-Glucose (R01602, EC 5.1.3.3). Catalysed by aldose 1-epimerase: galM (KAN5_14430).
* D-Glucono-1,5-lactone <=> D-Gluconic acid. D-Glucono-1,5-lactone + H2O <=> D-Gluconic acid (R01519, EC 3.1.1.17). Catalysed by gluconolactonase: gnl (KAN5_14720).
* beta-D-Glucose <=> beta-D-Glucose 6-phosphate. ATP + beta-D-Glucose <=> ADP + beta-D-Glucose 6-phosphate (R01600, EC 2.7.1.2). Catalysed by glucokinase: glk (KAN5_09290); glucokinase: KAN5_02800.
* alpha-D-Glucose <=> alpha-D-Glucose 6-phosphate. ATP + alpha-D-Glucose <=> ADP + alpha-D-Glucose 6-phosphate (R01786, EC 2.7.1.2). Catalysed by glucokinase: glk; glucokinase: KAN5_02800.
* D-Glucose 1-phosphate <=> alpha-D-Glucose 6-phosphate (R00959, EC 5.4.2.2). Catalysed by phosphoglucomutase: pgm (KAN5_12440).
* Butanoyl-CoA <=> Crotonoyl-CoA. Butanoyl-CoA + NAD+ <=> Crotonoyl-CoA + NADH + H+ (R01171, EC 1.3.1.44). Catalysed by enoyl-[acyl-carrier protein] reductase / trans-2-enoyl-CoA reductase (NAD+): fabV (KAN5_02330).
* Pyridoxamine <=> Pyridoxal. Pyridoxamine + H2O + Oxygen <=> Pyridoxal + Ammonia + Hydrogen peroxide (R01710, EC 1.4.3.5). Catalysed by pyridoxamine 5'-phosphate oxidase: pdxH (KAN5_01980).
* Pyridoxine <=> Pyridoxal. Pyridoxine + Oxygen <=> Pyridoxal + Hydrogen peroxide (R01711, EC 1.4.3.5). Catalysed by pyridoxamine 5'-phosphate oxidase: pdxH.
* L-Homoserine <=> O-Phospho-L-homoserine. ATP + L-Homoserine <=> ADP + O-Phospho-L-homoserine (R01771, EC 2.7.1.39). Catalysed by homoserine kinase: thrB (KAN5_20780).
* O-Phospho-L-homoserine <=> L-Threonine. O-Phospho-L-homoserine + H2O <=> L-Threonine + Orthophosphate (R01466, EC 4.2.3.1). Catalysed by threonine synthase: thrC (KAN5_20770).
* L-Homoserine <=> L-Aspartate 4-semialdehyde. L-Homoserine + NAD+ <=> L-Aspartate 4-semialdehyde + NADH + H+ (R01773, EC 1.1.1.3). Catalysed by bifunctional aspartokinase / homoserine dehydrogenase 1: thrA.
* L-Homoserine <=> L-Aspartate 4-semialdehyde. L-Homoserine + NADP+ <=> L-Aspartate 4-semialdehyde + NADPH + H+ (R01775, EC 1.1.1.3). Catalysed by bifunctional aspartokinase / homoserine dehydrogenase 1: thrA.
* L-Homoserine <=> O-Succinyl-L-homoserine. Succinyl-CoA + L-Homoserine <=> CoA + O-Succinyl-L-homoserine (R01777, EC 2.3.1.46). Catalysed by homoserine O-succinyltransferase/O-acetyltransferase: metA (KAN5_02590).
* Pectate <=> 4-(4-Deoxy-alpha-D-gluc-4-enuronosyl)-D-galacturonate. Pectate <=> 4-(4-Deoxy-alpha-D-gluc-4-enuronosyl)-D-galacturonate + Pectate (R02361, EC 4.2.2.2). Catalysed by pectate lyase: KAN5_07240.
* (S)-Lactaldehyde <=> (S)-Lactate. (S)-Lactaldehyde + NAD+ + H2O <=> (S)-Lactate + NADH + H+ (R01446, EC 1.2.1.22). Catalysed by lactaldehyde dehydrogenase / glycolaldehyde dehydrogenase: KAN5_14680.
* epsilon-Caprolactone <=> 6-Hydroxyhexanoic acid. epsilon-Caprolactone + H2O <=> 6-Hydroxyhexanoic acid (R03751, EC 3.1.1.17). Catalysed by gluconolactonase: gnl.
* N-Succinyl-LL-2,6-diaminoheptanedioate <=> LL-2,6-Diaminoheptanedioate. N-Succinyl-LL-2,6-diaminoheptanedioate + H2O <=> Succinate + LL-2,6-Diaminoheptanedioate (R02734, EC 3.5.1.18). Catalysed by succinyl-diaminopimelate desuccinylase: dapE_1 (KAN5_04410), dapE_2 (KAN5_13830).
* LL-2,6-Diaminoheptanedioate <=> meso-2,6-Diaminoheptanedioate (R02735, EC 5.1.1.7). Catalysed by diaminopimelate epimerase: dapF (KAN5_30100).
* meso-2,6-Diaminoheptanedioate <=> L-Lysine. meso-2,6-Diaminoheptanedioate <=> L-Lysine + CO2 (R00451, EC 4.1.1.20). Catalysed by diaminopimelate decarboxylase: lysA_1 (KAN5_25410), lysA_2 (KAN5_30110).
* D-Allose 6-phosphate <=> D-Allulose 6-phosphate (R09030, EC 5.3.1.6). Catalysed by ribose 5-phosphate isomerase B: KAN5_02650.
* 3-Hydroxy-3-(4-methylpent-3-en-1-yl)glutaryl-CoA <=> 7-Methyl-3-oxo-6-octenoyl-CoA. 3-Hydroxy-3-(4-methylpent-3-en-1-yl)glutaryl-CoA <=> 7-Methyl-3-oxo-6-octenoyl-CoA + Acetate (R08090, EC 4.1.3.4). Catalysed by hydroxymethylglutaryl-CoA lyase: KAN5_12130.
* 7-Methyl-3-oxo-6-octenoyl-CoA <=> 5-Methylhex-4-enoyl-CoA + Acetyl-CoA. 7-Methyl-3-oxo-6-octenoyl-CoA + CoA <=> 5-Methylhex-4-enoyl-CoA + Acetyl-CoA (R08091, EC 2.3.1.16). Catalysed by acetyl-CoA acyltransferase: fadI, fadA.
* (2E)-5-Methylhexa-2,4-dienoyl-CoA <=> 3-Hydroxy-5-methylhex-4-enoyl-CoA. (2E)-5-Methylhexa-2,4-dienoyl-CoA + H2O <=> 3-Hydroxy-5-methylhex-4-enoyl-CoA (R08093, EC 4.2.1.17). Catalysed by 3-hydroxyacyl-CoA dehydrogenase / enoyl-CoA hydratase / 3-hydroxybutyryl-CoA epimerase: fadJ; 3-hydroxyacyl-CoA dehydrogenase / enoyl-CoA hydratase / 3-hydroxybutyryl-CoA epimerase / enoyl-CoA isomerase: fadB.
* 3-Hydroxy-5-methylhex-4-enoyl-CoA <=> 5-Methyl-3-oxo-4-hexenoyl-CoA. 3-Hydroxy-5-methylhex-4-enoyl-CoA + NAD+ <=> 5-Methyl-3-oxo-4-hexenoyl-CoA + NADH + H+ (R08094, EC 1.1.1.35). Catalysed by 3-hydroxyacyl-CoA dehydrogenase / enoyl-CoA hydratase / 3-hydroxybutyryl-CoA epimerase: fadJ; 3-hydroxyacyl-CoA dehydrogenase / enoyl-CoA hydratase / 3-hydroxybutyryl-CoA epimerase / enoyl-CoA isomerase: fadB.
* 5-Methyl-3-oxo-4-hexenoyl-CoA <=> 3-Methylcrotonyl-CoA. 5-Methyl-3-oxo-4-hexenoyl-CoA + CoA <=> 3-Methylcrotonyl-CoA + Acetyl-CoA (R08095, EC 2.3.1.16). Catalysed by acetyl-CoA acyltransferase: fadI, fadA.
* 2-Aminoethylphosphonate <=> Phosphonoacetaldehyde. 2-Aminoethylphosphonate + Pyruvate <=> Phosphonoacetaldehyde + L-Alanine (R04152, EC 2.6.1.37). Catalysed by 2-aminoethylphosphonate-pyruvate transaminase: phnW (KAN5_09720).
* O-Phospho-L-serine <=> 3-Phosphonooxypyruvate. O-Phospho-L-serine + 2-Oxoglutarate <=> 3-Phosphonooxypyruvate + L-Glutamate (R04173, EC 2.6.1.52). Catalysed by phosphoserine aminotransferase: serC (KAN5_10690).
* 2,3,4,5-Tetrahydrodipicolinate <=> (2S,4S)-4-Hydroxy-2,3,4,5-tetrahydrodipicolinate. 2,3,4,5-Tetrahydrodipicolinate + NAD+ + H2O <=> (2S,4S)-4-Hydroxy-2,3,4,5-tetrahydrodipicolinate + NADH + H+ (R04198, EC 1.17.1.8). Catalysed by 4-hydroxy-tetrahydrodipicolinate reductase: dapB (KAN5_14070).
* 2,3,4,5-Tetrahydrodipicolinate <=> (2S,4S)-4-Hydroxy-2,3,4,5-tetrahydrodipicolinate. 2,3,4,5-Tetrahydrodipicolinate + NADP+ + H2O <=> (2S,4S)-4-Hydroxy-2,3,4,5-tetrahydrodipicolinate + NADPH + H+ (R04199, EC 1.17.1.8). Catalysed by 4-hydroxy-tetrahydrodipicolinate reductase: dapB.
* Protoanemonin <=> cis-Acetylacrylate. Protoanemonin + H2O <=> cis-Acetylacrylate (R05510, EC 3.1.1.45). Catalysed by carboxymethylenebutenolidase: KAN5_03950, KAN5_20300.
* 2,3,4,5-Tetrahydrodipicolinate <=> N-Succinyl-2-L-amino-6-oxoheptanedioate. Succinyl-CoA + 2,3,4,5-Tetrahydrodipicolinate + H2O <=> CoA + N-Succinyl-2-L-amino-6-oxoheptanedioate (R04365, EC 2.3.1.117). Catalysed by 2,3,4,5-tetrahydropyridine-2,6-dicarboxylate N-succinyltransferase: dapD_1 (KAN5_06210), dapD_2 (KAN5_25400).
* N-Succinyl-LL-2,6-diaminoheptanedioate <=> N-Succinyl-2-L-amino-6-oxoheptanedioate. N-Succinyl-LL-2,6-diaminoheptanedioate + 2-Oxoglutarate <=> N-Succinyl-2-L-amino-6-oxoheptanedioate + L-Glutamate (R04475, EC 2.6.1.17). Catalysed by acetylornithine/N-succinyldiaminopimelate aminotransferase: argD (KAN5_25210).
* cis-4-Carboxymethylenebut-2-en-4-olide <=> 2-Maleylacetate. cis-4-Carboxymethylenebut-2-en-4-olide + H2O <=> 2-Maleylacetate (R03893, EC 3.1.1.45). Catalysed by carboxymethylenebutenolidase: KAN5_03950, KAN5_20300.
* Chloroacetic acid <=> Glycolate. Chloroacetic acid + H2O <=> Glycolate + Hydrochloric acid (R05287, EC 3.8.1.2). Catalysed by 2-haloacid dehalogenase: chd1 (KAN5_09660).
* trans-3-Chloro-2-propene-1-ol <=> trans-3-Chloroallyl aldehyde. trans-3-Chloro-2-propene-1-ol + NAD+ <=> trans-3-Chloroallyl aldehyde + NADH + H+ (R05233, EC 1.1.1.1). Catalysed by S-(hydroxymethyl)glutathione dehydrogenase / alcohol dehydrogenase: KAN5_10290.
* cis-3-Chloro-2-propene-1-ol <=> cis-3-Chloroallyl aldehyde. cis-3-Chloro-2-propene-1-ol + NAD+ <=> cis-3-Chloroallyl aldehyde + NADH + H+ (R05234, EC 1.1.1.1). Catalysed by S-(hydroxymethyl)glutathione dehydrogenase / alcohol dehydrogenase: KAN5_10290.
* Benzoylacetyl-CoA <=> Benzoyl-CoA. Benzoylacetyl-CoA + CoA <=> Benzoyl-CoA + Acetyl-CoA (R05506, EC 2.3.1.16). Catalysed by acetyl-CoA acyltransferase: fadI, fadA.
* Phenylpropanoate <=> cis-3-(Carboxy-ethyl)-3,5-cyclo-hexadiene-1,2-diol. Phenylpropanoate + Oxygen + NADH + H+ <=> cis-3-(Carboxy-ethyl)-3,5-cyclo-hexadiene-1,2-diol + NAD+ (R06782, EC 1.14.12.19). Catalysed by 3-phenylpropionate/trans-cinnamate dioxygenase ferredoxin reductase component: KAN5_14650.
* cis-2-Chloro-4-carboxymethylenebut-2-en-1,4-olide <=> 2-Chloromaleylacetate. cis-2-Chloro-4-carboxymethylenebut-2-en-1,4-olide + H2O <=> 2-Chloromaleylacetate (R05511, EC 3.1.1.45). Catalysed by carboxymethylenebutenolidase: KAN5_03950, KAN5_20300.
* trans-4-Carboxymethylenebut-2-en-4-olide <=> 2-Maleylacetate. trans-4-Carboxymethylenebut-2-en-4-olide + H2O <=> 2-Maleylacetate (R06838, EC 3.1.1.45). Catalysed by carboxymethylenebutenolidase: KAN5_03950, KAN5_20300.
* 2,5-Dichloro-carboxymethylenebut-2-en-4-olide <=> 2,5-Dichloro-4-oxohex-2-enedioate. 2,5-Dichloro-carboxymethylenebut-2-en-4-olide + H2O <=> 2,5-Dichloro-4-oxohex-2-enedioate (R06835, EC 3.1.1.45). Catalysed by carboxymethylenebutenolidase: KAN5_03950, KAN5_20300.
* 1-Hydroxymethylnaphthalene <=> 1-Naphthaldehyde. 1-Hydroxymethylnaphthalene + NAD+ <=> 1-Naphthaldehyde + NADH + H+ (R06917, EC 1.1.1.1). Catalysed by S-(hydroxymethyl)glutathione dehydrogenase / alcohol dehydrogenase: KAN5_10290.
* (2-Naphthyl)methanol <=> 2-Naphthaldehyde. (2-Naphthyl)methanol + NAD+ <=> 2-Naphthaldehyde + NADH + H+ (R06927, EC 1.1.1.1). Catalysed by S-(hydroxymethyl)glutathione dehydrogenase / alcohol dehydrogenase: KAN5_10290.
* Trinitrotoluene <=> 4-Hydroxylamino-2,6-dinitrotoluene. Trinitrotoluene + 2 NADPH + 2 H+ <=> 4-Hydroxylamino-2,6-dinitrotoluene + 2 NADP+ + H2O (R08014, EC 1.-.-.-). Catalysed by N-ethylmaleimide reductase: sye4 (KAN5_09180).
* Trinitrotoluene <=> 4-Hydroxylamino-2,6-dinitrotoluene. Trinitrotoluene + 2 NADH + 2 H+ <=> 4-Hydroxylamino-2,6-dinitrotoluene + 2 NAD+ + H2O (R08017, EC 1.-.-.-). Catalysed by N-ethylmaleimide reductase: sye4.
* Trinitrotoluene <=> 2-Hydroxylamino-4,6-dinitrotoluene. Trinitrotoluene + 2 NADH + 2 H+ <=> 2-Hydroxylamino-4,6-dinitrotoluene + 2 NAD+ + H2O (R08042, EC 1.-.-.-). Catalysed by N-ethylmaleimide reductase: sye4.
* 5-Fluoromuconolactone <=> 2-Maleylacetate. 5-Fluoromuconolactone + H2O <=> 2-Maleylacetate + Hydrofluoric acid (R08120, EC 3.1.1.45). Catalysed by carboxymethylenebutenolidase: KAN5_03950, KAN5_20300.
* 4-Fluoromuconolactone <=> 2-Maleylacetate. 4-Fluoromuconolactone + H2O <=> 2-Maleylacetate + Hydrofluoric acid (R08121, EC 3.1.1.45). Catalysed by carboxymethylenebutenolidase: KAN5_03950, KAN5_20300.
* 2,3,5-Trichlorodienelactone <=> 2,3,5-Trichloromaleylacetate. 2,3,5-Trichlorodienelactone + H2O <=> 2,3,5-Trichloromaleylacetate (R09136, EC 3.1.1.45). Catalysed by carboxymethylenebutenolidase: KAN5_03950, KAN5_20300.
* 3-Chloro-2-methyldienelactone <=> 3-Chloro-2-methylmaleylacetate. 3-Chloro-2-methyldienelactone + H2O <=> 3-Chloro-2-methylmaleylacetate (R09220, EC 3.1.1.45). Catalysed by carboxymethylenebutenolidase: KAN5_03950, KAN5_20300.
* 2-Chloro-5-methyl-cis-dienelactone <=> 2-Chloro-5-methylmaleylacetate. 2-Chloro-5-methyl-cis-dienelactone + H2O <=> 2-Chloro-5-methylmaleylacetate (R09222, EC 3.1.1.45). Catalysed by carboxymethylenebutenolidase: KAN5_03950, KAN5_20300.
* 3,24-Dioxocholest-4-en-26-oyl-CoA <=> 3-Oxochol-4-en-24-oyl-CoA. 3,24-Dioxocholest-4-en-26-oyl-CoA + CoA <=> 3-Oxochol-4-en-24-oyl-CoA + Propanoyl-CoA (R13467, EC 2.3.1.16). Catalysed by acetyl-CoA acyltransferase: fadI, fadA.
* 3,22-Dioxochol-4-en-24-oyl-CoA <=> 3-Oxopregnene-20-carboxyl-CoA. 3,22-Dioxochol-4-en-24-oyl-CoA + CoA <=> 3-Oxopregnene-20-carboxyl-CoA + Acetyl-CoA (R13471, EC 2.3.1.16). Catalysed by acetyl-CoA acyltransferase: fadI, fadA.
* 3-[(3aS,4S,5R,7aS)-5-Hydroxy-7a-methyl-1-oxooctahydro-1H-inden-4-yl]-3-oxopropanoyl-CoA <=> (3aS,4S,5R,7aS)-5-Hydroxy-7a-methyl-1-oxooctahydro-1H-indene-4-carboxyl-CoA + Acetyl-CoA. 3-[(3aS,4S,5R,7aS)-5-Hydroxy-7a-methyl-1-oxooctahydro-1H-inden-4-yl]-3-oxopropanoyl-CoA + CoA <=> (3aS,4S,5R,7aS)-5-Hydroxy-7a-methyl-1-oxooctahydro-1H-indene-4-carboxyl-CoA + Acetyl-CoA (R13479, EC 2.3.1.16). Catalysed by acetyl-CoA acyltransferase: fadI, fadA.
* 9-Carboxy-6-methyl-3,7-dioxononanoyl-CoA <=> 7-Carboxy-4-methyl-5-oxoheptanoyl-CoA. 9-Carboxy-6-methyl-3,7-dioxononanoyl-CoA + CoA <=> 7-Carboxy-4-methyl-5-oxoheptanoyl-CoA + Acetyl-CoA (R13483, EC 2.3.1.16). Catalysed by acetyl-CoA acyltransferase: fadI, fadA.

Other genes on the map
* fdx_1 (KAN5_14660): ferredoxin, 2Fe-2S [K04755]
* fdx_2 (KAN5_24310): ferredoxin, 2Fe-2S [K04755]

The pathway described above: Microbial metabolism in diverse environments - Pseudoalteromonas sp. KAN5
KEGG pathway pska01120

Modules complete in this genome
* Pentose phosphate pathway (Pentose phosphate cycle) (M00004)
* Pentose phosphate pathway, oxidative phase, glucose-6P => ribulose-5P (M00006)
* Pentose phosphate pathway, non-oxidative phase, fructose-6P => ribose-5P (M00007)
* Entner-Doudoroff pathway, glucose-6P => glyceraldehyde-3P + pyruvate (M00008)
* Assimilatory sulfate reduction, sulfate => H2S (M00176)
* Phosphate acetyltransferase-acetate kinase pathway, acetyl-CoA => acetate (M00579)
* Methylcitrate cycle (M00982)
